One subsystem of 1302.83 (emmamglass/Bacterial_Pathogens_GENRE_Database), a genome-scale metabolic model of Streptococcus gordonii: 6 reactions and 3 genes.
The model file names no subsystems; reactions are grouped by the subsystem or pathway that their identifiers have in BiGG, VMH, KEGG or MetaCyc, so a group may be only a fragment of its pathway.
The model names genes by KEGG entries, such as sgo:SGO_1053. These are probably homologs, not this organism's own genes.

1. 1D-myo-Inositol 4-phosphate phosphohydrolase, EC 3.1.3.25
   Inositol 4-phosphate + H2O → Phosphate + L-Inositol  (cytosol)
   Genes: sgo:SGO_1053

2. CDPdiacylglycerol:myo-inositol 3-phosphatidyltransferase, EC 2.7.8.11
   L-Inositol + CDP-diacylglycerol ⇌ 1-Phosphatidyl-myo-inositol + CMP + H+  (cytosol)

3. 1-Phosphatidyl-D-myo-inositol inositolphosphohydrolase, EC 3.1.4.3, 4.6.1.13
   H2O + 1-Phosphatidyl-myo-inositol ⇌ H+ + Inositol 1-phosphate + 1,2-Diacyl-sn-glycerol  (cytosol)

4. 1D-myo-Inositol 1-phosphate phosphohydrolase, EC 3.1.3.25
   Inositol 1-phosphate + H2O → L-Inositol + Phosphate  (cytosol)
   Genes: sgo:SGO_1053

5. D-Chiro-Inositol:Nad+ Oxidoreductase, EC 1.1.1.18, 1.1.1.369
   (+)-chiro-inositol + NAD ⇌ (2R,3R,4S,5S,6R)-2,3,4,5,6-pentahydroxycyclohexanone + NADH + H+  (cytosol)
   Genes: arf:AR1Y2_2785

6. scyllo-inositol:NADP+ oxidoreductase, EC 1.1.1.-, 1.1.1.371
   scyllo-Inositol + NADP ⇌ NADPH + H+ + 2-Inosose  (cytosol)
   Genes: liv:LIV_1702

Subsystem: Inositol phosphate metabolism